AGORA2 Enterococcus faecalis FA2 2, a genome-scale metabolic model of Enterococcus faecalis FA2 2: subsystems with one or two reactions

Benzoate degradation
1. 4-oxalocrotonate tautomerase, EC 5.3.2.6
   2-Hydroxymuconate <=> 4-Oxalocrotonate  (cytosol)
   Genes: UCI_RS17365

Aminobenzoate degradation
1. 4-Nitrophenyl phosphate phosphohydrolase, EC 3.1.3.1, 3.1.3.2, 3.1.3.41
   4-nitrophenyl phosphate(2-) + H2O => H+ + phosphate + 4-Hydroxynitrobenzene, p-Nitrophenol  (cytosol)
   Genes: UCI_RS07470

Ascorbate and aldarate metabolism
1. L-ascorbate 6-phosphate lactonase, EC 3.1.1.-
   L-ascorbate-6-phosphate + H2O => 3-keto-L-gulonate-6-phosphate + H+  (cytosol)
   Genes: UCI_RS10265

Beta-alanine metabolism
1. Aspartate 1-Decarboxylase, EC 4.1.1.11, 4.1.1.15
   L-aspartate + H+ => beta-alanine + CO2  (cytosol)
   Genes: 1158622.3.2043.peg

Biotin metabolism
1. biotin-carboxyl-carrier-protein:carbon-dioxide ligase (ADP-forming)
   Holocarboxylase (biotin covalent bound to Lys residue of apoC) + ATP + Bicarbonate => ADP + Carboxybiotin-carboxyl-carrier protein + H+ + phosphate  (cytosol)
   Genes: UCI_RS17450 and unknown gene and UCI_RS06220 and UCI_RS17460

Nucleotide sugar metabolism
1. Glucose-1-Phosphate Thymidylyltransferase, EC 2.7.7.24
   dTTP + D-Glucose 1-phosphate + H+ => dTDP-glucose(2-) + Diphosphate  (cytosol)
   Genes: UCI_RS15030
2. DTDPglucose 4, 6-Dehydratase, EC 4.2.1.46
   dTDP-glucose(2-) => dTDP-4-dehydro-6-deoxy-alpha-D-glucose(2-) + H2O  (cytosol)
   Genes: UCI_RS15020 or UCI_RS14935

Heparan sulfate degradation
1. B-galactosidase (Lactulose)
   H2O + Lactulose => D-Fructose + D-Galactose  (cytosol)
   Genes: 1158622.3.2037_15.peg

tRNA Charging
1. glutamyl-tRNA reductase, EC 1.2.1.70
   L-Glutamyl-tRNA(Glu) + H+ + NADPH => L-Glutamate 1-semialdehyde + NADP+ + tRNA (Glu)  (cytosol)
2. Glutamyl-tRNA synthetase, EC 6.1.1.17
   ATP + L-glutamate + tRNA (Glu) => AMP + L-Glutamyl-tRNA(Glu) + Diphosphate  (cytosol)
   Genes: UCI_RS03850

Tetrahydrobiopterin metabolism
1. GTP Cyclohydrolase I, EC 3.5.4.16
   GTP + H2O => 7,8-dihydroneopterin 3-triphosphate(4-) + Formate + H+  (cytosol)
   Genes: 1158622.3.516_1.peg

Miscellaneous
1. Carboxylic Acid Dissociation, EC 4.2.1.1
   CO2 + H2O <=> H+ + Bicarbonate  (cytosol)

Selenoamino acid metabolism
1. Cystathionine Gamma-Lyase, EC 4.4.1.1
   H2O + selenomethionine <=> 2-Oxobutanoate + Methaneselenol + Ammonium  (cytosol)
   Genes: 1158622.3.298.peg
2. Selenophosphate Synthase, EC 2.7.9.3
   ATP + H2O + Selenide => AMP + phosphate + Selenophosphate  (cytosol)
   Genes: UCI_RS16280

Biosynthesis of siderophore group nonribosomal peptides
1. isochorismatase, EC 3.3.2.1
   H2O + Isochorismate => 2,3-Dihydro-2,3-dihydroxybenzoate + Pyruvate  (cytosol)
   Genes: UCI_RS07535 or UCI_RS06875

Unassigned
1. Oxaloacetate Decarboxylase, EC 1.1.1.38, 1.1.1.40, 4.1.1.-, 4.1.1.3
   H+ + Oxaloacetate => CO2 + Pyruvate  (cytosol)
   Genes: UCI_RS03565 or UCI_RS03605 or UCI_RS03600 or UCI_RS03560
2. ATP:(R)-Glycerate 3-Phosphotransferase Ec:2.7.1.31
   ATP + D-glycerate => 3-Phospho-D-glycerate + ADP + H+  (cytosol)
   Genes: UCI_RS16640

Oxidative phosphorylation
1. Inorganic Diphosphatase, EC 3.6.1.1
   H2O + Diphosphate => H+ + 2 phosphate  (cytosol)
   Genes: UCI_RS12675

Lipoate metabolism
1. RE1944, EC 2.3.1.65
   ATP + Lipoate <=> lipoyl-AMP(1-) + Diphosphate  (cytosol)
   Genes: UCI_RS07920 or UCI_RS17080

Lipopolysaccharide biosynthesis
1. dTDP-4-dehydrorhamnose reductase, reversible, EC 1.1.1.133
   dTDP-4-dehydro-6-deoxy-L-mannose(2-) + H+ + NADPH <=> dTDP-L-rhamnose + NADP+  (cytosol)
   Genes: UCI_RS15015

Others
1. Peptide-methionine thioredoxin-disulfide S-oxidoreductase
   H2O + Peptide-L-methionine + Oxidized thioredoxin <=> Peptide-L-methionine (R)-S-oxide + Reduced thioredoxin  (cytosol)
   Genes: UCI_RS06555

Sulfur metabolism
1. Thioredoxin reductase (EC 1.8.1.9)
   H+ + NADPH + Oxidized thioredoxin <=> NADP+ + Reduced thioredoxin  (cytosol)
   Genes: UCI_RS05935 or UCI_RS11320